One subsystem of Path2Models BMID000000142615, a genome-scale metabolic model of Eubacterium rectale M104/1: 3 reactions and 3 genes.
The model assigns no subsystems; reactions are grouped by the KEGG pathway of their KEGG reaction, so a group may be only a fragment of its pathway. Arrows are two-way because the pipeline did not curate directions.

reaction | equation | compartment | EC | gene rule | PMID
S-adenosylmethioninamine:spermidine 3-aminopropyltransferase | H(+) + 5'-S-methyl-5'-thioadenosine + spermine(4+) <=> spermidine(3+) + S-adenosylmethioninaminium | intracellular | 2.5.1.16, 2.5.1.22 | ERE_14660 | -
(R)-Pantoate:beta-alanine ligase (AMP-forming) | H(+) + diphosphate(3-) + AMP + (R)-pantothenate <=> beta-alanine zwitterion + ATP + (R)-pantoate | intracellular | 6.3.2.1 | ERE_07730 | -
L-aspartate 1-carboxy-lyase (beta-alanine-forming) | H(+) + L-aspartate(1-) <=> CO(2) + beta-alanine zwitterion | intracellular | 4.1.1.11, 4.1.1.15 | ERE_07720 | -

Genes: ERE_14660, ERE_07730, ERE_07720

Subsystem: beta-Alanine metabolism